Path2Models BMID000000142143: Terpenoid backbone biosynthesis
Organism: Chlamydia trachomatis L2/25667R
15 reactions and 18 genes.
The model assigns no subsystems; reactions are grouped by the KEGG pathway of their KEGG reaction, so a group may be only a fragment of its pathway. Arrows are two-way because the pipeline did not curate directions.

reaction | equation | compartment | EC | gene rule | PMID
MNXR1819_i: 1-Deoxy-D-xylulose-5-phosphate pyruvate-lyase (carboxylating) | H(+) + pyruvate + D-glyceraldehyde 3-phosphate <=> CO(2) + 1-deoxy-D-xylulose 5-phosphate(2-) | intracellular | 2.2.1.7 | L225667R_00343 or MetaCyc_GJU4_350_MONOMER | -
MNXR1818_i: 1-Deoxy-D-xylulose-5-phosphate isomeroreductase | H(+) + NADPH + 1-deoxy-D-xylulose 5-phosphate(2-) <=> 2-C-methyl-D-erythritol 4-phosphate(2-) + NADP(+) | intracellular | 1.1.1.267 | L225667R_00074 or MetaCyc_GJU4_75_MONOMER | -
MNXR3483_i: CTP: 2-C-Methyl-D-erythritol 4-phosphate cytidylyltransferase | H(+) + diphosphate(3-) + 4-CDP-2-C-methyl-D-erythritol(2-) <=> H(+) + 2-C-methyl-D-erythritol 4-phosphate(2-) + CTP(3-) | intracellular | 2.7.7.60 | L225667R_00484 or MetaCyc_GJU4_490_MONOMER | -
MNXR57608_i: dimethyallyl diphosphate:NADP+ oxidoreductase | Dimethylallyl diphosphate + H2O + NADP(+) <=> H(+) + NADPH + 1-hydroxy-2-methyl-2-(E)-butenyl 4-diphosphate | intracellular | 1.17.1.2 | L225667R_00917 or MetaCyc_GJU4_916_MONOMER | -
MNXR57061_i: (E)-4-hydroxy-3-methylbut-2-en-1-yl-diphosphate:oxidized ferredoxin oxidoreductase (hydrating) | H(+) + 2-C-methyl-D-erythritol 2,4-cyclic diphosphate(2-) + 2 reduced ferredoxin <=> 2 oxidized ferredoxin + H2O + 1-hydroxy-2-methyl-2-(E)-butenyl 4-diphosphate | intracellular | 1.17.7.1 | L225667R_00059 or MetaCyc_GJU4_60_MONOMER | -
MNXR55241_i: R08210 | Dimethylallyl diphosphate + H2O + NAD(+) <=> H(+) + NADH(2-) + 1-hydroxy-2-methyl-2-(E)-butenyl 4-diphosphate | intracellular | 1.17.1.2 | L225667R_00917 | -
MNXR57060_i: isopentenyl-diphosphate:NAD(P)+ oxidoreductase | H2O + NADP(+) + Isopentenyl diphosphate <=> H(+) + NADPH + 1-hydroxy-2-methyl-2-(E)-butenyl 4-diphosphate | intracellular | 1.17.1.2 | L225667R_00917 or MetaCyc_GJU4_916_MONOMER | -
MNXR55660_i: isopentenyl-diphosphate:NAD+ oxidoreductase | H2O + NAD(+) + Isopentenyl diphosphate <=> H(+) + NADH(2-) + 1-hydroxy-2-methyl-2-(E)-butenyl 4-diphosphate | intracellular | 1.17.1.2 | L225667R_00917 | -
MNXR1102_i: ATP:4-(Cytidine 5'-diphospho)-2-C-methyl-D-erythritol 2-phosphotransferase | H(+) + 4-CDP-2-C-methyl-D-erythritol 2-phosphate + ADP <=> 4-CDP-2-C-methyl-D-erythritol(2-) + ATP | intracellular | 2.7.1.148 | L225667R_00854 or MetaCyc_GJU4_855_MONOMER | -
MNXR3474_i: 2-Phospho-4-(cytidine 5'-diphospho)-2-C-methyl-D-erythritol CMP-lyase (cyclizing) | 4-CDP-2-C-methyl-D-erythritol 2-phosphate <=> 2-C-methyl-D-erythritol 2,4-cyclic diphosphate(2-) + CMP | intracellular | 4.6.1.12 | L225667R_00455 or MetaCyc_GJU4_460_MONOMER | -
MNXR55657_i: Isopentenyl-diphosphate delta3-delta2-isomerase | Dimethylallyl diphosphate <=> Isopentenyl diphosphate | intracellular | 5.3.3.2 | - | -
MNXR55238_i: GPPSYN-RXN | Dimethylallyl diphosphate + Isopentenyl diphosphate <=> Geranyl diphosphate + diphosphate(3-) | intracellular | 2.5.1.1, 2.5.1.10, 2.5.1.29 | L225667R_00661 or MetaCyc_GJU4_661_MONOMER | -
MNXR55607_i: Geranyl-diphosphate:isopentenyl-diphosphate geranyltrans-transferase | Geranyl diphosphate + Isopentenyl diphosphate <=> diphosphate(3-) + Farnesyl diphosphate | intracellular | 2.5.1.1, 2.5.1.10, 2.5.1.29 | L225667R_00661 | -
MNXR55990_i: (2E,6E)-farnesyl-diphosphate:isopentenyl-diphosphate cistransferase (adding 8 isopentenyl units) | Farnesyl diphosphate + 8 Isopentenyl diphosphate <=> 8 diphosphate(3-) + Undecaprenyl diphosphate | intracellular | 2.5.1.31 | L225667R_00472 or MetaCyc_GJU4_477_MONOMER | -
MNXR55435_i: trans,trans-Farnesyl-diphosphate:isopentenyl-diphosphate farnesyltranstransferase | Farnesyl diphosphate + Isopentenyl diphosphate <=> diphosphate(3-) + Geranylgeranyl diphosphate | intracellular | 2.5.1.29 | L225667R_00661 | -